PWY-8148 in an organism or community that the file does not name
Subsystem of filtered-Reactions.tbl (DriesClose/Validation-PaRMMoSaHN), a genome-scale metabolic model of an organism or community that the file does not name. It holds 6 reactions and 1 gene.

1. ATP:NAD+ 2'-phosphotransferase (rxn00077_c0), EC 2.7.1.23
   ATP + NAD -> H+ + ADP + NADP  (cytosol)
   Genes: MAHDIM_02465

2. NAD kinase (GTP) (rxn10056_c0), EC 2.7.1.23
   NAD + GTP -> H+ + NADP + GDP  (cytosol)
   Genes: MAHDIM_02465

3. NAD kinase (dATP) (rxn10057_c0), EC 2.7.1.23
   NAD + dATP -> H+ + NADP + dADP  (cytosol)
   Genes: MAHDIM_02465

4. NAD kinase (dGTP) (rxn10058_c0), EC 2.7.1.23
   NAD + dGTP -> H+ + NADP + dGDP  (cytosol)
   Genes: MAHDIM_02465

5. NAD kinase (dCTP) (rxn10059_c0), EC 2.7.1.23
   NAD + dCTP -> H+ + NADP + dCDP  (cytosol)
   Genes: MAHDIM_02465

6. NAD kinase (dTTP) (rxn10060_c0), EC 2.7.1.23
   NAD + TTP -> H+ + NADP + dTDP  (cytosol)
   Genes: MAHDIM_02465